Lactobacillus aviarius strain UMNLAv7 (Tjmoutinho/Lactobacillus): Anthocyanin biosynthesis
Organism: Ligilactobacillus aviarius
6 reactions and 1 gene.
The model file names no subsystems; reactions are grouped by the subsystem or pathway that their identifiers have in BiGG, VMH, KEGG or MetaCyc, so a group may be only a fragment of its pathway.

reaction | equation | compartment | EC | gene rule | PMID
rxn07670_c: hydroxycinnamoyl-CoA:anthocyanidin 3,5-diglucoside 5-O-glucoside-6'''-O-hydroxycinnamoyltransferase | 4-Coumaroyl-CoA + Pelargonin <-> CoA + Pelargonidin 3-O-beta-D-glucoside 5-O-(6-coumaroyl-beta-D-glucoside) | cytosol | 2.3.1.153 | 1606__SBML_DOT8SBML_DOT__peg_._1291 | -
rxn07721_c: hydroxycinnamoyl-CoA:anthocyanidin 3,5-diglucoside 5-O-glucoside-6'''-O-hydroxycinnamoyltransferase | Caffeoyl-CoA + Cyanin <-> CoA + Cyanidin 3-glucoside 5-caffeoylglucoside | cytosol | 2.3.1.153 | 1606__SBML_DOT8SBML_DOT__peg_._1291 | -
rxn07734_c: hydroxycinnamoyl-CoA:anthocyanidin 3,5-diglucoside 5-O-glucoside-6'''-O-hydroxycinnamoyltransferase | Caffeoyl-CoA + Delphin <-> CoA + Delphinidin 3-glucoside 5-caffoyl-glucoside | cytosol | 2.3.1.153 | 1606__SBML_DOT8SBML_DOT__peg_._1291 | -
rxn07673_c: hydroxycinnamoyl-CoA:anthocyanidin 3,5-diglucoside 5-O-glucoside-6'''-O-hydroxycinnamoyltransferase | 4-Coumaroyl-CoA + Delphin <-> CoA + Delphinidin 3-O-beta-D-glucoside 5-O-(6-coumaroyl-beta-D-glucoside) | cytosol | 2.3.1.153 | 1606__SBML_DOT8SBML_DOT__peg_._1291 | -
rxn07720_c: hydroxycinnamoyl-CoA:anthocyanidin 3,5-diglucoside 5-O-glucoside-6'''-O-hydroxycinnamoyltransferase | Caffeoyl-CoA + Pelargonin <-> CoA + Pelargonidin 3-glucoside 5-caffeoylglucoside | cytosol | 2.3.1.153 | 1606__SBML_DOT8SBML_DOT__peg_._1291 | -
rxn07672_c: hydroxycinnamoyl-CoA:anthocyanidin 3,5-diglucoside 5-O-glucoside-6'''-O-hydroxycinnamoyltransferase | 4-Coumaroyl-CoA + Cyanin <-> CoA + Cyanidin 3-O-beta-D-glucoside 5-O-(6-coumaroyl-beta-D-glucoside) | cytosol | 2.3.1.153 | 1606__SBML_DOT8SBML_DOT__peg_._1291 | -